A KEGG organism pathway
Organism: Pantoea sp. MT58 (Prokaryotes > Bacteria > Enterobacteria > Pantoea)
The steps and any description are KEGG's general ones. This genome's genes are matched to them by orthology.
Only part of this genome's gene assignments is listed here.

[Reaction sequence 1 (genes listed for only part of it)]
Step 1: alpha-D-Glucose => alpha-D-Glucose 6-phosphate. ATP + alpha-D-Glucose <=> ADP + alpha-D-Glucose 6-phosphate (R01786, EC 2.7.1.2). Catalysed by glucokinase: glk (IAI47_05555).
Step 2: alpha-D-Glucose 6-phosphate <=> D-Fructose 6-phosphate (R13199, EC 5.3.1.9). Catalysed by glucose-6-phosphate isomerase: pgi (IAI47_17965).
Step 3: D-Fructose 6-phosphate => D-Fructose 1,6-bisphosphate. Reaction R00756 or R05805.
Step 4: D-Fructose 1,6-bisphosphate <=> Glycerone phosphate + D-Glyceraldehyde 3-phosphate. Reaction R01068.
Step 5: Glycerone phosphate <=> D-Glyceraldehyde 3-phosphate. D-Glyceraldehyde 3-phosphate <=> Glycerone phosphate (R01015, EC 5.3.1.1). Catalysed by triosephosphate isomerase (TIM): tpiA (IAI47_00795).
Step 6: D-Glyceraldehyde 3-phosphate <=> 3-Phospho-D-glyceroyl phosphate. D-Glyceraldehyde 3-phosphate + Orthophosphate + NAD+ <=> 3-Phospho-D-glyceroyl phosphate + NADH + H+ (R01061, EC 1.2.1.12). Catalysed by glyceraldehyde 3-phosphate dehydrogenase (phosphorylating): gapA (IAI47_08945).
Step 7: 3-Phospho-D-glyceroyl phosphate <=> 3-Phospho-D-glycerate. ATP + 3-Phospho-D-glycerate <=> ADP + 3-Phospho-D-glyceroyl phosphate (R01512, EC 2.7.2.3). Catalysed by phosphoglycerate kinase: pgk (IAI47_03690).
Step 8: 3-Phospho-D-glycerate <=> 2-Phospho-D-glycerate. 2-Phospho-D-glycerate <=> 3-Phospho-D-glycerate (R01518, EC 5.4.2.11). Catalysed by 2,3-bisphosphoglycerate-dependent phosphoglycerate mutase: gpmA (IAI47_13600); 2,3-bisphosphoglycerate-dependent phosphoglycerate mutase: gpmB (IAI47_16245).
Step 9: 2-Phospho-D-glycerate <=> Phosphoenolpyruvate. 2-Phospho-D-glycerate <=> Phosphoenolpyruvate + H2O (R00658, EC 4.2.1.11). Catalysed by enolase 1/2/3: eno (IAI47_04135).
Step 10: Phosphoenolpyruvate => Pyruvate. ATP + Pyruvate <=> ADP + Phosphoenolpyruvate (R00200, EC 2.7.1.40). Catalysed by pyruvate kinase: pyk (IAI47_08485), pykF (IAI47_10840).

[Reaction sequence 2]
Step 1: 2-Oxoglutarate + Enzyme N6-(lipoyl)lysine => [Dihydrolipoyllysine-residue succinyltransferase] S-succinyldihydrolipoyllysine. 2-Oxoglutarate + Thiamin diphosphate <=> 3-Carboxy-1-hydroxypropyl-ThPP + CO2 (R00621, EC 1.2.4.2). Catalysed by 2-oxoglutarate dehydrogenase E1 component: sucA (IAI47_13745). Then: 3-Carboxy-1-hydroxypropyl-ThPP + Enzyme N6-(lipoyl)lysine <=> [Dihydrolipoyllysine-residue succinyltransferase] S-succinyldihydrolipoyllysine + Thiamin diphosphate (R03316, EC 1.2.4.2). Catalysed by 2-oxoglutarate dehydrogenase E1 component: sucA. Alternatively: 2-Oxoglutarate + Enzyme N6-(lipoyl)lysine <=> [Dihydrolipoyllysine-residue succinyltransferase] S-succinyldihydrolipoyllysine + CO2 (R01700, EC 1.2.4.2). Catalysed by 2-oxoglutarate dehydrogenase E1 component: sucA.
Step 2: [Dihydrolipoyllysine-residue succinyltransferase] S-succinyldihydrolipoyllysine => Succinyl-CoA + Enzyme N6-(dihydrolipoyl)lysine. Succinyl-CoA + Enzyme N6-(dihydrolipoyl)lysine <=> CoA + [Dihydrolipoyllysine-residue succinyltransferase] S-succinyldihydrolipoyllysine (R02570, EC 2.3.1.61). Catalysed by 2-oxoglutarate dehydrogenase E2 component (dihydrolipoamide succinyltransferase): odhB (IAI47_13740).
Step 3: Enzyme N6-(dihydrolipoyl)lysine => Enzyme N6-(lipoyl)lysine. Enzyme N6-(dihydrolipoyl)lysine + NAD+ <=> Enzyme N6-(lipoyl)lysine + NADH + H+ (R07618, EC 1.8.1.4). Catalysed by dihydrolipoyl dehydrogenase: lpdA (IAI47_15800).
Step 4: Succinyl-CoA <=> Succinate. ATP + Succinate + CoA <=> ADP + Orthophosphate + Succinyl-CoA (R00405, EC 6.2.1.5). Catalysed by succinyl-CoA synthetase alpha subunit: sucD (IAI47_13730); succinyl-CoA synthetase beta subunit: sucC (IAI47_13735).
Step 5: Succinate <=> Fumarate. Quinone + Succinate <=> Hydroquinone + Fumarate (R02164, EC 1.3.5.1). Catalysed by succinate dehydrogenase flavoprotein subunit: sdhA (IAI47_13755); succinate dehydrogenase cytochrome b subunit: sdhC (IAI47_13765); succinate dehydrogenase membrane anchor subunit: sdhD (IAI47_13760).
Step 6: Fumarate <=> (S)-Malate. (S)-Malate <=> Fumarate + H2O (R01082, EC 4.2.1.2). Catalysed by fumarate hydratase, class I: IAI47_20435; fumarate hydratase, class II: fumC (IAI47_10335).
Step 7: (S)-Malate => Oxaloacetate. (S)-Malate + NAD+ <=> Oxaloacetate + NADH + H+ (R00342, EC 1.1.1.37). Catalysed by malate dehydrogenase: mdh (IAI47_02520). Alternatively: (S)-Malate + Quinone <=> Oxaloacetate + Hydroquinone (R00361, EC 1.1.5.4). Catalysed by malate dehydrogenase (quinone): mqo (IAI47_01100), mqo (IAI47_20405).

[Reaction sequence 3]
Step 1: Acetyl-CoA + Oxaloacetate <=> Citrate. Citrate + CoA <=> Acetyl-CoA + H2O + Oxaloacetate (R00351, EC 2.3.3.1). Catalysed by citrate synthase: IAI47_13770.
Step 2: Citrate => cis-Aconitate. Citrate <=> cis-Aconitate + H2O (R01325, EC 4.2.1.3). Catalysed by aconitate hydratase 2 / 2-methylisocitrate dehydratase: acnB (IAI47_15770); aconitate hydratase A / 2-methylisocitrate dehydratase: acnA (IAI47_09250).
Step 3: cis-Aconitate => Isocitrate. Isocitrate <=> cis-Aconitate + H2O (R01900, EC 4.2.1.3). Catalysed by aconitate hydratase 2 / 2-methylisocitrate dehydratase: acnB; aconitate hydratase A / 2-methylisocitrate dehydratase: acnA.
Step 4: Isocitrate => Glyoxylate. Isocitrate <=> Succinate + Glyoxylate (R00479, EC 4.1.3.1). Catalysed by isocitrate/methylisocitrate lyase: aceA (IAI47_18005).
Step 5: Acetyl-CoA + Glyoxylate <=> (S)-Malate. (S)-Malate + CoA <=> Acetyl-CoA + H2O + Glyoxylate (R00472, EC 2.3.3.9). Catalysed by malate synthase: aceB (IAI47_18010).
Step 6: (S)-Malate <=> Oxaloacetate. Reaction R00342 (mdh), as in step 7 of reaction sequence 2.

[Reaction sequence 4]
Step 1: Glycine + Lipoylprotein <=> [Protein]-S8-aminomethyldihydrolipoyllysine + CO2 (R03425, EC 1.4.4.2). Catalysed by glycine cleavage system P protein (glycine dehydrogenase): gcvP (IAI47_03775).
Step 2: [Protein]-S8-aminomethyldihydrolipoyllysine + Tetrahydrofolate <=> Dihydrolipoylprotein + 5,10-Methylenetetrahydrofolate + Ammonia (R04125, EC 2.1.2.10). Catalysed by glycine cleavage system T protein (aminomethyltransferase): gcvT (IAI47_03765).
Step 3: Dihydrolipoylprotein => Lipoylprotein. Dihydrolipoylprotein + NAD+ <=> Lipoylprotein + NADH + H+ (R03815, EC 1.8.1.4). Catalysed by dihydrolipoyl dehydrogenase: lpdA.
Step 4: From the substrate of step 2: Glycine + Tetrahydrofolate => Ammonia + 5,10-Methylenetetrahydrofolate. Glycine + Tetrahydrofolate + NAD+ <=> 5,10-Methylenetetrahydrofolate + Ammonia + CO2 + NADH + H+ (R01221, EC 1.4.1.27). Catalysed by glycine cleavage system P protein (glycine dehydrogenase): gcvP; dihydrolipoyl dehydrogenase: lpdA; glycine cleavage system T protein (aminomethyltransferase): gcvT; glycine cleavage system H protein: gcvH (IAI47_03770).

[Reaction sequence 5]
Step 1: 3-Phospho-D-glycerate => 3-Phosphonooxypyruvate. 3-Phospho-D-glycerate + NAD+ <=> 3-Phosphonooxypyruvate + NADH + H+ (R01513, EC 1.1.1.95). Catalysed by D-3-phosphoglycerate dehydrogenase / 2-oxoglutarate reductase: serA (IAI47_03725).
Step 2: 3-Phosphonooxypyruvate => O-Phospho-L-serine. O-Phospho-L-serine + 2-Oxoglutarate <=> 3-Phosphonooxypyruvate + L-Glutamate (R04173, EC 2.6.1.52). Catalysed by phosphoserine aminotransferase: serC (IAI47_12865).
Step 3: O-Phospho-L-serine => L-Serine. O-Phospho-L-serine + H2O <=> L-Serine + Orthophosphate (R00582, EC 3.1.3.3). Catalysed by phosphoserine phosphatase: serB (IAI47_16350).

[Reaction sequence 6]
Step 1: Oxaloacetate + Acetyl-CoA <=> Citrate. Reaction R00351 (IAI47_13770), as in step 1 of reaction sequence 3.
Step 2: Citrate => Isocitrate. Reaction R01325 (acnB, acnA), as in step 2 of reaction sequence 3. Then: Reaction R01900 (acnB, acnA), as in step 3 of reaction sequence 3. Alternatively: Citrate <=> Isocitrate (R01324, EC 4.2.1.3). Catalysed by aconitate hydratase 2 / 2-methylisocitrate dehydratase: acnB; aconitate hydratase A / 2-methylisocitrate dehydratase: acnA.
Step 3: Isocitrate => 2-Oxoglutarate. Isocitrate + NADP+ <=> Oxalosuccinate + NADPH + H+ (R01899, EC 1.1.1.42). Catalysed by isocitrate dehydrogenase: icd (IAI47_11900). Then: Oxalosuccinate <=> 2-Oxoglutarate + CO2 (R00268, EC 1.1.1.42). Catalysed by isocitrate dehydrogenase: icd. Alternatively: Isocitrate + NADP+ <=> 2-Oxoglutarate + CO2 + NADPH + H+ (R00267, EC 1.1.1.42). Catalysed by isocitrate dehydrogenase: icd.

[Reaction sequence 7 (genes listed for only part of it)]
Step 1: D-Fructose 6-phosphate + D-Glyceraldehyde 3-phosphate <=> D-Erythrose 4-phosphate + D-Xylulose 5-phosphate. Reaction R01067.
Step 2: D-Erythrose 4-phosphate + D-Fructose 6-phosphate <=> Sedoheptulose 7-phosphate + D-Glyceraldehyde 3-phosphate. Sedoheptulose 7-phosphate + D-Glyceraldehyde 3-phosphate <=> D-Erythrose 4-phosphate + D-Fructose 6-phosphate (R08575, EC 2.2.1.2). Catalysed by transaldolase: tal (IAI47_05355), tal (IAI47_16195).
Step 3: Sedoheptulose 7-phosphate + D-Glyceraldehyde 3-phosphate <=> D-Ribose 5-phosphate + D-Xylulose 5-phosphate. Reaction R01641.
Step 4: D-Xylulose 5-phosphate <=> D-Ribulose 5-phosphate. D-Ribulose 5-phosphate <=> D-Xylulose 5-phosphate (R01529, EC 5.1.3.1). Catalysed by ribulose-phosphate 3-epimerase: rpe (IAI47_01910), rpe (IAI47_19235).
Step 5: D-Ribulose 5-phosphate <=> D-Ribose 5-phosphate. D-Ribose 5-phosphate <=> D-Ribulose 5-phosphate (R01056, EC 5.3.1.6). Catalysed by ribose 5-phosphate isomerase A: rpiA (IAI47_03720).

[Reaction sequence 8]
Step 1: Acetyl-CoA <=> Acetyl phosphate. Acetyl-CoA + Orthophosphate <=> CoA + Acetyl phosphate (R00230, EC 2.3.1.8). Catalysed by phosphate acetyltransferase: pta (IAI47_06320).
Step 2: Acetyl phosphate <=> Acetate. ATP + Acetate <=> ADP + Acetyl phosphate (R00315, EC 2.7.2.1). Catalysed by acetate kinase: ackA (IAI47_06325).

[Reaction sequence 9 (genes listed for only part of it)]
Step 1: beta-D-Glucose 6-phosphate => D-Glucono-1,5-lactone 6-phosphate. beta-D-Glucose 6-phosphate + NADP+ <=> D-Glucono-1,5-lactone 6-phosphate + NADPH + H+ (R02736, EC 1.1.1.363, 1.1.1.49). Catalysed by glucose-6-phosphate 1-dehydrogenase: zwf (IAI47_08495). Alternatively: beta-D-Glucose 6-phosphate + NAD+ <=> D-Glucono-1,5-lactone 6-phosphate + NADH + H+ (R10907, EC 1.1.1.363). Catalysed by glucose-6-phosphate 1-dehydrogenase: zwf.
Step 2: D-Glucono-1,5-lactone 6-phosphate => 6-Phospho-D-gluconate. Reaction R02035.
Step 3: 6-Phospho-D-gluconate => D-Ribulose 5-phosphate. 6-Phospho-D-gluconate + NADP+ <=> D-Ribulose 5-phosphate + CO2 + NADPH + H+ (R01528, EC 1.1.1.44). Catalysed by 6-phosphogluconate dehydrogenase: gndA (IAI47_07035). Alternatively: 6-Phospho-D-gluconate + NAD+ <=> D-Ribulose 5-phosphate + CO2 + NADH + H+ (R10221, EC 1.1.1.343). Catalysed by 6-phosphogluconate dehydrogenase: gndA.
Step 4: D-Ribulose 5-phosphate <=> D-Xylulose 5-phosphate. Reaction R01529 (rpe), as in step 4 of reaction sequence 7.
Step 5: From the product of step 3: D-Ribulose 5-phosphate <=> D-Ribose 5-phosphate. Reaction R01056 (rpiA), as in step 5 of reaction sequence 7.
Step 6: D-Ribose 5-phosphate + D-Xylulose 5-phosphate <=> Sedoheptulose 7-phosphate + D-Glyceraldehyde 3-phosphate. Reaction R01641.
Step 7: Sedoheptulose 7-phosphate + D-Glyceraldehyde 3-phosphate <=> D-Erythrose 4-phosphate + D-Fructose 6-phosphate. Reaction R08575 (tal), as in step 2 of reaction sequence 7.
Step 8: D-Erythrose 4-phosphate + D-Xylulose 5-phosphate <=> D-Fructose 6-phosphate + D-Glyceraldehyde 3-phosphate. Reaction R01067.
Step 9: D-Fructose 6-phosphate <=> alpha-D-Glucose 6-phosphate. Reaction R13199 (pgi), as in step 2 of reaction sequence 1.
Step 10: alpha-D-Glucose 6-phosphate <=> beta-D-Glucose 6-phosphate (R02739, EC 5.3.1.9). Catalysed by glucose-6-phosphate isomerase: pgi.

[Reaction sequence 10 (genes listed for only part of it)]
Step 1: Phosphoenolpyruvate => Oxaloacetate. Orthophosphate + Oxaloacetate <=> H2O + Phosphoenolpyruvate + CO2 (R00345, EC 4.1.1.31). Catalysed by phosphoenolpyruvate carboxylase: ppc (IAI47_00895).
Step 2: Oxaloacetate <=> L-Aspartate. Reaction R00355.
Step 3: L-Aspartate <=> Oxaloacetate. Reaction R00355.
Step 4: Oxaloacetate => Phosphoenolpyruvate. ATP + Oxaloacetate <=> ADP + Phosphoenolpyruvate + CO2 (R00341, EC 4.1.1.49). Catalysed by phosphoenolpyruvate carboxykinase (ATP): pckA (IAI47_01830).

[Further reactions]
  Acetyl-CoA => Malonyl-CoA. ATP + Acetyl-CoA + HCO3- <=> ADP + Orthophosphate + Malonyl-CoA (R00742, EC 6.4.1.2). Catalysed by acetyl-CoA carboxylase, biotin carboxylase subunit: accC (IAI47_02405); acetyl-CoA carboxylase carboxyl transferase subunit alpha: accA (IAI47_15450); acetyl-CoA carboxylase carboxyl transferase subunit beta: accD (IAI47_06255); acetyl-CoA carboxylase biotin carboxyl carrier protein: accB (IAI47_02410).
  3-Hydroxypropionyl-CoA => Propenoyl-CoA. 3-Hydroxypropionyl-CoA <=> Propenoyl-CoA + H2O (R03045, EC 4.2.1.17). Catalysed by 3-hydroxyacyl-CoA dehydrogenase / enoyl-CoA hydratase / 3-hydroxybutyryl-CoA epimerase: fadJ (IAI47_06130); 3-hydroxyacyl-CoA dehydrogenase / enoyl-CoA hydratase / 3-hydroxybutyryl-CoA epimerase / enoyl-CoA isomerase: fadB (IAI47_18230).
  Crotonoyl-CoA <=> (S)-3-Hydroxybutanoyl-CoA. (S)-3-Hydroxybutanoyl-CoA <=> Crotonoyl-CoA + H2O (R03026, EC 4.2.1.17). Catalysed by 3-hydroxyacyl-CoA dehydrogenase / enoyl-CoA hydratase / 3-hydroxybutyryl-CoA epimerase: fadJ; 3-hydroxyacyl-CoA dehydrogenase / enoyl-CoA hydratase / 3-hydroxybutyryl-CoA epimerase / enoyl-CoA isomerase: fadB.
  (S)-3-Hydroxybutanoyl-CoA <=> Acetoacetyl-CoA. (S)-3-Hydroxybutanoyl-CoA + NAD+ <=> Acetoacetyl-CoA + NADH + H+ (R01975, EC 1.1.1.35). Catalysed by 3-hydroxyacyl-CoA dehydrogenase / enoyl-CoA hydratase / 3-hydroxybutyryl-CoA epimerase: fadJ; 3-hydroxyacyl-CoA dehydrogenase / enoyl-CoA hydratase / 3-hydroxybutyryl-CoA epimerase / enoyl-CoA isomerase: fadB.
  D-Fructose 1,6-bisphosphate => D-Fructose 6-phosphate. D-Fructose 1,6-bisphosphate + H2O <=> D-Fructose 6-phosphate + Orthophosphate (R00762, EC 3.1.3.11). Catalysed by fructose-1,6-bisphosphatase II: glpX (IAI47_00820); fructose-1,6-bisphosphatase I: fbp (IAI47_02750).
  Hydrogen peroxide => Oxygen. 2 Hydrogen peroxide <=> Oxygen + 2 H2O (R00009, EC 1.11.1.6). Catalysed by catalase: katE (IAI47_10635).
  Acetate => Acetyl-CoA. ATP + Acetate + CoA <=> AMP + Diphosphate + Acetyl-CoA (R00235, EC 6.2.1.1). Catalysed by acetyl-CoA synthetase: acs (IAI47_17715).
  10-Formyltetrahydrofolate => 5,10-Methenyltetrahydrofolate. 5,10-Methenyltetrahydrofolate + H2O <=> 10-Formyltetrahydrofolate + H+ (R01655, EC 3.5.4.9). Catalysed by methylenetetrahydrofolate dehydrogenase (NADP+) / methenyltetrahydrofolate cyclohydrolase: folD (IAI47_14320).
  5,10-Methenyltetrahydrofolate => 5,10-Methylenetetrahydrofolate. 5,10-Methylenetetrahydrofolate + NADP+ <=> 5,10-Methenyltetrahydrofolate + NADPH (R01220, EC 1.5.1.5). Catalysed by methylenetetrahydrofolate dehydrogenase (NADP+) / methenyltetrahydrofolate cyclohydrolase: folD.
  5,10-Methylenetetrahydrofolate => 5-Methyltetrahydrofolate. 5-Methyltetrahydrofolate + NAD+ <=> 5,10-Methylenetetrahydrofolate + NADH + H+ (R07168, EC 1.5.1.54). Catalysed by methylenetetrahydrofolate reductase (NADH): metF (IAI47_00890).
  L-Serine => O-Acetyl-L-serine. L-Serine + Acetyl-CoA <=> O-Acetyl-L-serine + CoA (R00586, EC 2.3.1.30). Catalysed by serine O-acetyltransferase: cysE (IAI47_00745).
  D-Ribose 5-phosphate <=> 5-Phospho-alpha-D-ribose 1-diphosphate. ATP + D-Ribose 5-phosphate <=> AMP + 5-Phospho-alpha-D-ribose 1-diphosphate (R01049, EC 2.7.6.1). Catalysed by ribose-phosphate pyrophosphokinase: prs (IAI47_11290).
  (Z)-But-2-ene-1,2,3-tricarboxylate <=> (2S,3R)-3-Hydroxybutane-1,2,3-tricarboxylate. (2S,3R)-3-Hydroxybutane-1,2,3-tricarboxylate <=> (Z)-But-2-ene-1,2,3-tricarboxylate + H2O (R04425, EC 4.2.1.99). Catalysed by aconitate hydratase 2 / 2-methylisocitrate dehydratase: acnB; aconitate hydratase A / 2-methylisocitrate dehydratase: acnA.
  Pyruvate => Acetyl-CoA. Pyruvate + CoA + NAD+ <=> Acetyl-CoA + CO2 + NADH + H+ (R00209, EC 1.2.1.104). Catalysed by pyruvate dehydrogenase E1 component: aceE (IAI47_15810); dihydrolipoyl dehydrogenase: lpdA; pyruvate dehydrogenase E2 component (dihydrolipoyllysine-residue acetyltransferase): aceF (IAI47_15805).
  2-Oxoglutarate => Succinyl-CoA. 2-Oxoglutarate + CoA + NAD+ <=> Succinyl-CoA + CO2 + NADH + H+ (R08549, EC 1.2.1.105). Catalysed by 2-oxoglutarate dehydrogenase E1 component: sucA; dihydrolipoyl dehydrogenase: lpdA; 2-oxoglutarate dehydrogenase E2 component (dihydrolipoamide succinyltransferase): odhB.
  alpha-D-Glucose 6-phosphate <=> beta-D-Fructose 6-phosphate (R02740, EC 5.3.1.9). Catalysed by glucose-6-phosphate isomerase: pgi.
  Formate => CO2. Formate + NAD+ <=> H+ + CO2 + NADH (R00519, EC 1.17.1.9). Catalysed by formate dehydrogenase major subunit: fdhF (IAI47_20270).
  D-Gluconic acid => 6-Phospho-D-gluconate. ATP + D-Gluconic acid <=> ADP + 6-Phospho-D-gluconate (R01737, EC 2.7.1.12). Catalysed by gluconokinase: gntK (IAI47_01655).
  Formaldehyde => Formate. S-Formylglutathione + H2O <=> Formate + Glutathione (R00527, EC 3.1.2.12). Catalysed by S-formylglutathione hydrolase: fghA (IAI47_06700).

Name of this pathway: Carbon metabolism - Pantoea sp. MT58
KEGG pathway pamt01200
Class: Pathway map

[Modules complete in this genome]
  Serine biosynthesis, glycerate-3P => serine (M00020)
  Cysteine biosynthesis, serine => cysteine (M00021)
  Citrate cycle, first carbon oxidation, oxaloacetate => 2-oxoglutarate (M00010)
  Citrate cycle, second carbon oxidation, 2-oxoglutarate => oxaloacetate (M00011)
  Glyoxylate cycle (M00012)
  Glycolysis, core module involving three-carbon compounds (M00002)
  PRPP biosynthesis, ribose-5P => PRPP (M00005)
  Glycolysis (Embden-Meyerhof pathway), glucose => pyruvate (M00001)
  Pentose phosphate pathway, non-oxidative phase, fructose-6P => ribose-5P (M00007)
  Glycine cleavage system (M00621)
  Phosphate acetyltransferase-acetate kinase pathway, acetyl-CoA => acetate (M00579)
  CAM (Crassulacean acid metabolism), dark (M00168)
  Pyruvate oxidation, pyruvate => acetyl-CoA (M00307)
